Fatty acid synthesis in Streptococcus mutans TCI 177
Subsystem of AGORA2 Streptococcus mutans TCI 177, a genome-scale metabolic model of Streptococcus mutans TCI 177, version 2.01. It holds 116 reactions and 7 genes.

1. 10-methyl-undecanoyl-ACPmalonyl-[acyl-carrier-protein] C-acyltransferase (decarboxylating), EC 2.3.1.41
   10-methyl-undecanoyl-ACP + H+ + Malonyl-[acyl-carrier protein] => 12-methyl-3-oxo-tridecanoyl-ACP + acyl carrier protein + CO2  (cytosol)
   Genes: K9C_RS0107805 and K9C_RS0107780

2. 12-methyl-3-oxo-tridecanoyl-ACPNADP+ oxidoreductase, EC 1.1.1.100
   12-methyl-3-oxo-tridecanoyl-ACP + H+ + NADPH <=> 12-methyl-3-hydroxy-tridecanoyl-ACP + NADP+  (cytosol)
   Genes: K9C_RS0107785

3. 12-methyl-tridecanoyl-ACPmalonyl-[acyl-carrier-protein] C-acyltransferase (decarboxylating), EC 2.3.1.41
   12-methyl-tridecanoyl-ACP + H+ + Malonyl-[acyl-carrier protein] => 14-methyl-3-oxo-pentadecanoyl-ACP + acyl carrier protein + CO2  (cytosol)
   Genes: K9C_RS0107805 and K9C_RS0107780

4. 14-methyl-3-oxo-pentadecanoyl-ACPNADP+ oxidoreductase, EC 1.1.1.100
   14-methyl-3-oxo-pentadecanoyl-ACP + H+ + NADPH <=> 14-methyl-3-hydroxy-pentadecanoyl-ACP + NADP+  (cytosol)
   Genes: K9C_RS0107785

5. 2-methylpropionyl-ACPmalonyl-[acyl-carrier-protein] C-acyltransferase (decarboxylating), EC 2.3.1.41
   2-methylpropionyl-ACP,isobutyryl-ACP + H+ + Malonyl-[acyl-carrier protein] => 4-methyl-3-oxo-pentanoyl-ACP + acyl carrier protein + CO2  (cytosol)
   Genes: K9C_RS0107780 and K9C_RS0107805

6. 4-methyl-3-oxo-pentanoyl-ACPNADP+ oxidoreductase, EC 1.1.1.100
   4-methyl-3-oxo-pentanoyl-ACP + H+ + NADPH <=> 4-methyl-3-hydroxy-pentanoyl-ACP + NADP+  (cytosol)
   Genes: K9C_RS0107785

7. 3-methylbutanoyl-ACPmalonyl-[acyl-carrier-protein] C-acyltransferase (decarboxylating), EC 2.3.1.41
   3-methylbutanoyl-ACP,isovaleryl-ACP + H+ + Malonyl-[acyl-carrier protein] => 5-methyl-3-oxo-hexanoyl-ACP + acyl carrier protein + CO2  (cytosol)
   Genes: K9C_RS0107805 and K9C_RS0107780

8. 5-methyl-3-oxo-hexanoyl-ACPNADP+ oxidoreductase, EC 1.1.1.100
   5-methyl-3-oxo-hexanoyl-ACP + H+ + NADPH <=> 5-methyl-3-hydroxy-hexanoyl-ACP + NADP+  (cytosol)
   Genes: K9C_RS0107785

9. 5-methyl-3-hydroxy-hexanoyl-ACP hydro-lyase, EC 4.2.1.59
   5-methyl-3-hydroxy-hexanoyl-ACP => 5-methyl-trans-hex-2-enoyl-ACP + H2O  (cytosol)

10. 5-methyl-trans-hex-2-enoyl-ACPNAD+ oxidoreductase (A-specific), EC 1.3.1.9
   5-methyl-trans-hex-2-enoyl-ACP + H+ + NADH => 5-methyl-hexanoyl-ACP + NAD+  (cytosol)

11. 5-methyl-hexanoyl-ACPmalonyl-[acyl-carrier-protein] C-acyltransferase (decarboxylating), EC 2.3.1.41
   5-methyl-hexanoyl-ACP + H+ + Malonyl-[acyl-carrier protein] => 7-methyl-3-oxo-octanoyl-ACP + acyl carrier protein + CO2  (cytosol)
   Genes: K9C_RS0107780 and K9C_RS0107805

12. 7-methyl-3-oxo-octanoyl-ACPNADP+ oxidoreductase, EC 1.1.1.100
   7-methyl-3-oxo-octanoyl-ACP + H+ + NADPH <=> 7-methyl-3-hydroxy-octanoyl-ACP + NADP+  (cytosol)
   Genes: K9C_RS0107785

13. 7-methyl-3-hydroxy-octanoyl-ACP hydro-lyase, EC 4.2.1.59
   7-methyl-3-hydroxy-octanoyl-ACP => 7-methyl-trans-oct-2-enoyl-ACP + H2O  (cytosol)

14. 7-methyl-trans-oct-2-enoyl-ACPNAD+ oxidoreductase (A-specific), EC 1.3.1.9
   7-methyl-trans-oct-2-enoyl-ACP + H+ + NADH => 7-methyl-octanoyl-ACP + NAD+  (cytosol)

15. 7-methyl-octanoyl-ACPmalonyl-[acyl-carrier-protein] C-acyltransferase (decarboxylating), EC 2.3.1.41
   7-methyl-octanoyl-ACP + H+ + Malonyl-[acyl-carrier protein] => 9-methyl-3-oxo-decanoyl-ACP + acyl carrier protein + CO2  (cytosol)
   Genes: K9C_RS0107780 and K9C_RS0107805

16. 9-methyl-3-oxo-decanoyl-ACPNADP+ oxidoreductase, EC 1.1.1.100
   9-methyl-3-oxo-decanoyl-ACP + H+ + NADPH <=> 9-methyl-3-hydroxy-decanoyl-ACP + NADP+  (cytosol)
   Genes: K9C_RS0107785

17. 9-methyl-3-hydroxy-decanoyl-ACP hydro-lyase, EC 4.2.1.59
   9-methyl-3-hydroxy-decanoyl-ACP => 9-methyl-trans-dec-2-enoyl-ACP + H2O  (cytosol)

18. 9-methyl-trans-dec-2-enoyl-ACPNAD+ oxidoreductase (A-specific), EC 1.3.1.9
   9-methyl-trans-dec-2-enoyl-ACP + H+ + NADH => 9-methyl-decanoyl-ACP + NAD+  (cytosol)

19. 9-methyl-decanoyl-ACPmalonyl-[acyl-carrier-protein] C-acyltransferase (decarboxylating), EC 2.3.1.41
   9-methyl-decanoyl-ACP + H+ + Malonyl-[acyl-carrier protein] => 11-methyl-3-oxo-dodecanoyl-ACP + acyl carrier protein + CO2  (cytosol)
   Genes: K9C_RS0107780 and K9C_RS0107805

20. 11-methyl-3-oxo-dodecanoyl-ACPNADP+ oxidoreductase, EC 1.1.1.100
   11-methyl-3-oxo-dodecanoyl-ACP + H+ + NADPH <=> 11-methyl-3-hydroxy-dodecanoyl-ACP + NADP+  (cytosol)
   Genes: K9C_RS0107785

21. 11-methyl-3-hydroxy-dodecanoyl-ACP hydro-lyase, EC 4.2.1.59
   11-methyl-3-hydroxy-dodecanoyl-ACP => 11-methyl-trans-dodec-2-enoyl-ACP + H2O  (cytosol)

22. 11-methyl-trans-dodec-2-enoyl-ACPNAD+ oxidoreductase (A-specific), EC 1.3.1.9
   11-methyl-trans-dodec-2-enoyl-ACP + H+ + NADH => 11-methyl-dodecanoyl-ACP + NAD+  (cytosol)

23. 11-methyl-dodecanoyl-ACPmalonyl-[acyl-carrier-protein] C-acyltransferase (decarboxylating), EC 2.3.1.41
   11-methyl-dodecanoyl-ACP + H+ + Malonyl-[acyl-carrier protein] => 13-methyl-3-oxo-tetra-decanoyl-ACP + acyl carrier protein + CO2  (cytosol)
   Genes: K9C_RS0107805 and K9C_RS0107780

24. 13-methyl-3-oxo-tetra-decanoyl-ACPNADP+ oxidoreductase, EC 1.1.1.100
   13-methyl-3-oxo-tetra-decanoyl-ACP + H+ + NADPH <=> 13-methyl-3-hydroxy-tetra-decanoyl-ACP + NADP+  (cytosol)
   Genes: K9C_RS0107785

25. 13-methyl-3-hydroxy-tetra-decanoyl-ACP hydro-lyase, EC 4.2.1.59
   13-methyl-3-hydroxy-tetra-decanoyl-ACP => 13-methyl-trans-tetra-dec-2-enoyl-ACP + H2O  (cytosol)

26. 13-methyl-trans-tetra-dec-2-enoyl-ACPNAD+ oxidoreductase (A-specific), EC 1.3.1.9
   13-methyl-trans-tetra-dec-2-enoyl-ACP + H+ + NADH => 13-methyl-tetra-decanoyl-ACP + NAD+  (cytosol)

27. 13-methyl-tetra-decanoyl-ACPmalonyl-[acyl-carrier-protein] C-acyltransferase (decarboxylating), EC 2.3.1.41
   13-methyl-tetra-decanoyl-ACP + H+ + Malonyl-[acyl-carrier protein] => 15-methyl-3-oxo-hexa-decanoyl-ACP + acyl carrier protein + CO2  (cytosol)
   Genes: K9C_RS0107805 and K9C_RS0107780

28. 15-methyl-3-oxo-hexa-decanoyl-ACPNADP+ oxidoreductase, EC 1.1.1.100
   15-methyl-3-oxo-hexa-decanoyl-ACP + H+ + NADPH <=> 15-methyl-3-hydroxy-hexa-decanoyl-ACP + NADP+  (cytosol)
   Genes: K9C_RS0107785

29. 15-methyl-3-hydroxy-hexa-decanoyl-ACP hydro-lyase, EC 4.2.1.59
   15-methyl-3-hydroxy-hexa-decanoyl-ACP => 15-methyl-trans-hexa-dec-2-enoyl-ACP + H2O  (cytosol)

30. 15-methyl-trans-hexa-dec-2-enoyl-ACPNAD+ oxidoreductase (A-specific), EC 1.3.1.9
   15-methyl-trans-hexa-dec-2-enoyl-ACP + H+ + NADH => 15-methyl-hexa-decanoyl-ACP + NAD+  (cytosol)

31. 4-methyl-3-oxo-hexanoyl-ACPmalonyl-[acyl-carrier-protein] C-acyltransferase (decarboxylating), EC 2.3.1.41
   2-methylbutanoyl-ACP,2-methylbutyryl-ACP + H+ + Malonyl-[acyl-carrier protein] => 4-methyl-3-oxo-hexanoyl-ACP + acyl carrier protein + CO2  (cytosol)
   Genes: K9C_RS0107805 and K9C_RS0107780

32. 4-methyl-3-oxo-hexanoyl-ACPNADP+ oxidoreductase, EC 1.1.1.100
   4-methyl-3-oxo-hexanoyl-ACP + H+ + NADPH <=> 4-methyl-3-hydroxy-hexanoyl-ACP + NADP+  (cytosol)
   Genes: K9C_RS0107785

33. 4-methyl-3-hydroxy-hexanoyl-ACP hydro-lyase, EC 4.2.1.59
   4-methyl-3-hydroxy-hexanoyl-ACP => 4-methyl-trans-hex-2-enoyl-ACP + H2O  (cytosol)

34. 4-methyl-trans-hex-2-enoyl-ACPNAD+ oxidoreductase (A-specific), EC 1.3.1.9
   4-methyl-trans-hex-2-enoyl-ACP + H+ + NADH => 4-methyl-hexanoyl-ACP + NAD+  (cytosol)

35. 4-methyl-hexanoyl-ACPmalonyl-[acyl-carrier-protein] C-acyltransferase (decarboxylating), EC 2.3.1.41
   4-methyl-hexanoyl-ACP + H+ + Malonyl-[acyl-carrier protein] => 6-methyl-3-oxo-octanoyl-ACP + acyl carrier protein + CO2  (cytosol)
   Genes: K9C_RS0107780 and K9C_RS0107805

36. 6-methyl-3-oxo-octanoyl-ACPNADP+ oxidoreductase, EC 1.1.1.100
   6-methyl-3-oxo-octanoyl-ACP + H+ + NADPH <=> 6-methyl-3-hydroxy-octanoyl-ACP + NADP+  (cytosol)
   Genes: K9C_RS0107785

37. 6-methyl-3-hydroxy-octanoyl-ACP hydro-lyase, EC 4.2.1.59
   6-methyl-3-hydroxy-octanoyl-ACP => 6-methyl-trans-oct-2-enoyl-ACP + H2O  (cytosol)

38. 6-methyl-trans-oct-2-enoyl-ACPNAD+ oxidoreductase (A-specific), EC 1.3.1.9
   6-methyl-trans-oct-2-enoyl-ACP + H+ + NADH => 6-methyl-octanoyl-ACP + NAD+  (cytosol)

39. 6-methyl-octanoyl-ACPmalonyl-[acyl-carrier-protein] C-acyltransferase (decarboxylating), EC 2.3.1.41
   6-methyl-octanoyl-ACP + H+ + Malonyl-[acyl-carrier protein] => 8-methyl-3-oxo-decanoyl-ACP + acyl carrier protein + CO2  (cytosol)
   Genes: K9C_RS0107780 and K9C_RS0107805

40. 8-methyl-3-oxo-decanoyl-ACPNADP+ oxidoreductase, EC 1.1.1.100
   8-methyl-3-oxo-decanoyl-ACP + H+ + NADPH <=> 8-methyl-3-hydroxy-decanoyl-ACP + NADP+  (cytosol)
   Genes: K9C_RS0107785

41. 8-methyl-3-hydroxy-decanoyl-ACP hydro-lyase, EC 4.2.1.59
   8-methyl-3-hydroxy-decanoyl-ACP => 8-methyl-trans-dec-2-enoyl-ACP + H2O  (cytosol)

42. 8-methyl-trans-dec-2-enoyl-ACPNAD+ oxidoreductase (A-specific), EC 1.3.1.9
   8-methyl-trans-dec-2-enoyl-ACP + H+ + NADH => 8-methyl-decanoyl-ACP + NAD+  (cytosol)

43. 8-methyl-decanoyl-ACPmalonyl-[acyl-carrier-protein] C-acyltransferase (decarboxylating), EC 2.3.1.41
   8-methyl-decanoyl-ACP + H+ + Malonyl-[acyl-carrier protein] => 10-methyl-3-oxo-dodecanoyl-ACP + acyl carrier protein + CO2  (cytosol)
   Genes: K9C_RS0107805 and K9C_RS0107780

44. 10-methyl-3-oxo-dodecanoyl-ACPNADP+ oxidoreductase, EC 1.1.1.100
   10-methyl-3-oxo-dodecanoyl-ACP + H+ + NADPH <=> 10-methyl-3-hydroxy-dodecanoyl-ACP + NADP+  (cytosol)
   Genes: K9C_RS0107785

45. 10-methyl-3-hydroxy-dodecanoyl-ACP hydro-lyase, EC 4.2.1.59
   10-methyl-3-hydroxy-dodecanoyl-ACP => 10-methyl-trans-dodec-2-enoyl-ACP + H2O  (cytosol)

46. 10-methyl-trans-dodec-2-enoyl-ACPNAD+ oxidoreductase (A-specific), EC 1.3.1.9
   10-methyl-trans-dodec-2-enoyl-ACP + H+ + NADH => 10-methyl-dodecanoyl-ACP + NAD+  (cytosol)

47. 10-methyl-dodecanoyl-ACPmalonyl-[acyl-carrier-protein] C-acyltransferase (decarboxylating), EC 2.3.1.41
   10-methyl-dodecanoyl-ACP + H+ + Malonyl-[acyl-carrier protein] => 12-methyl-3-oxo-tetra-decanoyl-ACP + acyl carrier protein + CO2  (cytosol)
   Genes: K9C_RS0107805 and K9C_RS0107780

48. 12-methyl-3-oxo-tetra-decanoyl-ACPNADP+ oxidoreductase, EC 1.1.1.100
   12-methyl-3-oxo-tetra-decanoyl-ACP + H+ + NADPH <=> 12-methyl-3-hydroxy-tetra-decanoyl-ACP + NADP+  (cytosol)
   Genes: K9C_RS0107785

49. 12-methyl-3-hydroxy-tetra-decanoyl-ACP hydro-lyase, EC 4.2.1.59
   12-methyl-3-hydroxy-tetra-decanoyl-ACP => 12-methyl-trans-tetra-dec-2-enoyl-ACP + H2O  (cytosol)

50. 12-methyl-trans-tetra-dec-2-enoyl-ACPNAD+ oxidoreductase (A-specific), EC 1.3.1.9
   12-methyl-trans-tetra-dec-2-enoyl-ACP + H+ + NADH => 12-methyl-tetra-decanoyl-ACP + NAD+  (cytosol)

51. 12-methyl-tetra-decanoyl-ACPmalonyl-[acyl-carrier-protein] C-acyltransferase (decarboxylating), EC 2.3.1.41
   12-methyl-tetra-decanoyl-ACP + H+ + Malonyl-[acyl-carrier protein] => 14-methyl-3-oxo-hexa-decanoyl-ACP + acyl carrier protein + CO2  (cytosol)
   Genes: K9C_RS0107805 and K9C_RS0107780

52. 14-methyl-3-oxo-hexa-decanoyl-ACPNADP+ oxidoreductase, EC 1.1.1.100
   14-methyl-3-oxo-hexa-decanoyl-ACP + H+ + NADPH <=> 14-methyl-3-hydroxy-hexa-decanoyl-ACP + NADP+  (cytosol)
   Genes: K9C_RS0107785

53. 14-methyl-3-hydroxy-hexa-decanoyl-ACP hydro-lyase, EC 4.2.1.59
   14-methyl-3-hydroxy-hexa-decanoyl-ACP => 14-methyl-trans-hexa-dec-2-enoyl-ACP + H2O  (cytosol)

54. 14-methyl-trans-hexa-dec-2-enoyl-ACPNAD+ oxidoreductase (A-specific), EC 1.3.1.9
   14-methyl-trans-hexa-dec-2-enoyl-ACP + H+ + NADH => 14-methyl-hexa-decanoyl-ACP + NAD+  (cytosol)

55. 4-methyl-pentanoyl-ACPmalonyl-[acyl-carrier-protein] C-acyltransferase (decarboxylating), EC 2.3.1.41
   4-methyl-pentanoyl-ACP + H+ + Malonyl-[acyl-carrier protein] => 6-methyl-3-oxo-heptanoyl-ACP + acyl carrier protein + CO2  (cytosol)
   Genes: K9C_RS0107805 and K9C_RS0107780

56. 6-methyl-3-oxo-heptanoyl-ACPNADP+ oxidoreductase, EC 1.1.1.100
   6-methyl-3-oxo-heptanoyl-ACP + H+ + NADPH <=> 6-methyl-3-hydroxy-heptanoyl-ACP + NADP+  (cytosol)
   Genes: K9C_RS0107785

57. 6-methyl-heptanoyl-ACPmalonyl-[acyl-carrier-protein] C-acyltransferase (decarboxylating), EC 2.3.1.41
   6-methyl-heptanoyl-ACP + H+ + Malonyl-[acyl-carrier protein] => 8-methyl-3-oxo-nonanoyl-ACP + acyl carrier protein + CO2  (cytosol)
   Genes: K9C_RS0107805 and K9C_RS0107780

58. 8-methyl-3-oxo-nonanoyl-ACPNADP+ oxidoreductase, EC 1.1.1.100
   8-methyl-3-oxo-nonanoyl-ACP + H+ + NADPH <=> 8-methyl-3-hydroxy-nonanoyl-ACP + NADP+  (cytosol)
   Genes: K9C_RS0107785

59. 8-methyl-nonanoyl-ACPmalonyl-[acyl-carrier-protein] C-acyltransferase (decarboxylating), EC 2.3.1.41
   8-methyl-nonanoyl-ACP + H+ + Malonyl-[acyl-carrier protein] => 10-methyl-3-oxo-undecanoyl-ACP + acyl carrier protein + CO2  (cytosol)
   Genes: K9C_RS0107780 and K9C_RS0107805

60. 10-methyl-3-oxo-undecanoyl-ACPNADP+ oxidoreductase, EC 1.1.1.100
   10-methyl-3-oxo-undecanoyl-ACP + H+ + NADPH <=> 10-methyl-3-hydroxy-undecanoyl-ACP + NADP+  (cytosol)
   Genes: K9C_RS0107785

61. 3-hydroxyacyl-CoA dehydratase (3-hydroxybutanoyl-CoA), EC 4.2.1.17
   (S)-3-hydroxybutanoyl-CoA(4-) <=> crotonoyl-CoA(4-) + H2O  (cytosol)
   Genes: WP_002266868.1

62. 3-hydroxyacyl-CoA dehydratase (3-hydroxyisobutyryl-CoA), EC 4.2.1.17
   2-Methylprop-2-enoyl-CoA + H2O => (S)-3-Hydroxyisobutyryl-CoA  (cytosol)
   Genes: WP_002266868.1

63. 3-hydroxyacyl-CoA dehydratase (3-hydroxyoctanoyl-CoA), EC 4.2.1.17
   (S)-3-Hydroxyoctanoyl-CoA <=> H2O + trans-Oct-2-enoyl-CoA  (cytosol)
   Genes: WP_002266868.1

64. 3-hydroxyacyl-CoA dehydratase (3-hydroxydecanoyl-CoA), EC 4.2.1.17
   (S)-3-Hydroxydecanoyl-CoA <=> trans-Dec-2-enoyl-CoA + H2O  (cytosol)
   Genes: WP_002266868.1

65. 3-hydroxyacyl-CoA dehydratase (3-hydroxydodecanoyl-CoA), EC 4.2.1.17
   (S)-3-Hydroxydodecanoyl-CoA <=> trans-Dodec-2-enoyl-CoA + H2O  (cytosol)
   Genes: WP_002266868.1

66. 3-hydroxyacyl-CoA dehydratase (3-hydroxytetradecanoyl-CoA), EC 4.2.1.17
   (S)-3-Hydroxytetradecanoyl-CoA <=> H2O + trans-Tetradec-2-enoyl-CoA  (cytosol)
   Genes: WP_002266868.1

67. 3-hydroxyacyl-CoA dehydratase (3-hydroxyhexadecanoyl-CoA), EC 4.2.1.17
   (S)-3-Hydroxyhexadecanoyl-CoA <=> H2O + trans-Hexadec-2-enoyl-CoA  (cytosol)
   Genes: WP_002266868.1

68. 2-Methylprop-2-enoyl-CoA (2-Methylbut-2-enoyl-CoA), EC 4.2.1.17
   2-methylcrotonoyl-CoA(4-) + H2O <=> (2S,3S)-3-hydroxy-2-methylbutanoyl-CoA(4-)  (cytosol)
   Genes: WP_002266868.1

69. Fatty-Acid- Coenzyme A Ligase (Tetradecanoate), EC 6.2.1.3
   ATP + CoA + tetradecanoate (n-C14:0) => AMP + Diphosphate + Tetradecanoyl-CoA (n-C14:0CoA)  (cytosol)
   Genes: K9C_RS0106045

70. C160 Fatty Acid Activation, EC 6.2.1.3
   ATP + CoA + Hexadecanoate (n-C16:0) => AMP + Palmitoyl-CoA (n-C16:0CoA) + Diphosphate  (cytosol)
   Genes: K9C_RS0106045

71. Fatty-Acid- Coenzyme A Ligase (Hexadecenoate)
   ATP + CoA + Hexadecenoate (n-C16:1) <=> AMP + Hexadecenoyl-CoA (n-C16:1CoA) + Diphosphate  (cytosol)
   Genes: K9C_RS0106045

72. C180 Fatty Acid Activation, EC 6.2.1.3
   ATP + CoA + octadecanoate (n-C18:0) => AMP + Diphosphate + Stearoyl-CoA (n-C18:0CoA)  (cytosol)
   Genes: K9C_RS0106045

73. C181 Fatty Acid Activation, EC 6.2.1.3
   ATP + CoA + octadecenoate (n-C18:1) => AMP + Octadecenoyl-CoA (n-C18:1CoA) + Diphosphate  (cytosol)
   Genes: K9C_RS0106045

74. fatty-acid--CoA ligase (ANTEISO15), EC 6.2.1.3
   ATP + CoA + Fatty acid (Anteiso-C15:0) <=> fa4coa,Anteiso-C15:0 CoA Anteisopentadecanoyl-CoA + AMP + Diphosphate  (cytosol)
   Genes: K9C_RS0106045

75. fatty-acid--CoA ligase (ANTEISO17), EC 6.2.1.3
   ATP + CoA + Fatty acid (Anteiso-C17:0) <=> fa12coa,Anteiso-C17:0 CoA Anteisoheptadecanoyl-CoA + AMP + Diphosphate  (cytosol)
   Genes: K9C_RS0106045

76. fatty-acid--CoA ligase (ISO14), EC 6.2.1.3
   ATP + CoA + Fatty acid (Iso-C14:0) <=> AMP + fa1coa,Iso-C14:0 CoA Isotetradecanoyl-CoA + Diphosphate  (cytosol)
   Genes: K9C_RS0106045

77. fatty-acid--CoA ligase (ISO15), EC 6.2.1.3
   ATP + CoA + Fatty acid (Iso-C15:0) <=> AMP + fa3coa,Iso-C15:0 CoA Isopentadecanoyl-CoA + Diphosphate  (cytosol)
   Genes: K9C_RS0106045

78. fatty-acid--CoA ligase (ISO16), EC 6.2.1.3
   ATP + CoA + Fatty acid (iso-C16:0) <=> AMP + fa6coa,Iso-C16:0 CoA Isohexadecanoyl-CoA + Diphosphate  (cytosol)
   Genes: K9C_RS0106045

79. fatty-acid--CoA ligase (ISO17), EC 6.2.1.3
   ATP + CoA + Fatty acid (Iso-C17:0) <=> AMP + fa11coa, Iso-C17:0 CoA Isoheptadecanoyl-CoA + Diphosphate  (cytosol)
   Genes: K9C_RS0106045

80. beta-ketoacyl-ACP synthase, EC 2.3.1.41
   Acetyl-ACP + H+ + Malonyl-[acyl-carrier protein] => acyl carrier protein + Acetoacetyl-ACP + CO2  (cytosol)
   Genes: K9C_RS0107780 and K9C_RS0107805

81. 3-oxoacyl-[acyl-carrier-protein] reductase (n-C4:0), EC 1.1.1.100
   Acetoacetyl-ACP + H+ + NADPH <=> (3R)-3-Hydroxyacyl-[acyl-carrier protein] + NADP+  (cytosol)
   Genes: K9C_RS0107785

82. 3-hydroxyacyl-[acyl-carrier-protein] dehydratase (n-C4:0), EC 4.2.1.59
   (3R)-3-Hydroxyacyl-[acyl-carrier protein] => But-2-enoyl-[acyl-carrier protein] + H2O  (cytosol)

83. enoyl-[acyl-carrier-protein] reductase (NADH) (n-C4:0), EC 1.3.1.9
   But-2-enoyl-[acyl-carrier protein] + H+ + NADH => Butyryl-ACP (n-C4:0ACP) + NAD+  (cytosol)

84. 3-oxoacyl-[acyl-carrier-protein] synthase (n-C6:0), EC 2.3.1.41
   Butyryl-ACP (n-C4:0ACP) + H+ + Malonyl-[acyl-carrier protein] => 3-Oxohexanoyl-[acyl-carrier protein] + acyl carrier protein + CO2  (cytosol)
   Genes: K9C_RS0107805 and K9C_RS0107780

85. 3-oxoacyl-[acyl-carrier-protein] reductase (n-C6:0), EC 1.1.1.100
   3-Oxohexanoyl-[acyl-carrier protein] + H+ + NADPH <=> (R)-3-Hydroxyhexanoyl-[acyl-carrier protein] + NADP+  (cytosol)
   Genes: K9C_RS0107785

86. 3-hydroxyacyl-[acyl-carrier-protein] dehydratase (n-C6:0), EC 4.2.1.59
   (R)-3-Hydroxyhexanoyl-[acyl-carrier protein] => H2O + trans-Hex-2-enoyl-[acyl-carrier protein]  (cytosol)

87. enoyl-[acyl-carrier-protein] reductase (NADH) (n-C6:0), EC 1.3.1.9
   H+ + NADH + trans-Hex-2-enoyl-[acyl-carrier protein] => Hexanoyl-ACP (n-C6:0ACP) + NAD+  (cytosol)

88. 3-oxoacyl-[acyl-carrier-protein] synthase (n-C8:0), EC 2.3.1.41
   H+ + Hexanoyl-ACP (n-C6:0ACP) + Malonyl-[acyl-carrier protein] => 3-Oxooctanoyl-[acyl-carrier protein] + acyl carrier protein + CO2  (cytosol)
   Genes: K9C_RS0107805 and K9C_RS0107780

89. 3-oxoacyl-[acyl-carrier-protein] reductase (n-C8:0), EC 1.1.1.100
   3-Oxooctanoyl-[acyl-carrier protein] + H+ + NADPH <=> (R)-3-Hydroxyoctanoyl-[acyl-carrier protein] + NADP+  (cytosol)
   Genes: K9C_RS0107785

90. 3-hydroxyacyl-[acyl-carrier-protein] dehydratase (n-C8:0), EC 4.2.1.59
   (R)-3-Hydroxyoctanoyl-[acyl-carrier protein] => H2O + trans-Oct-2-enoyl-[acyl-carrier protein]  (cytosol)

91. enoyl-[acyl-carrier-protein] reductase (NADH) (n-C8:0), EC 1.3.1.9
   H+ + NADH + trans-Oct-2-enoyl-[acyl-carrier protein] => NAD+ + Octanoyl-ACP (n-C8:0ACP)  (cytosol)

92. 3-oxoacyl-[acyl-carrier-protein] synthase (n-C10:0), EC 2.3.1.41
   H+ + Malonyl-[acyl-carrier protein] + Octanoyl-ACP (n-C8:0ACP) => 3-Oxodecanoyl-[acyl-carrier protein] + acyl carrier protein + CO2  (cytosol)
   Genes: K9C_RS0107805 and K9C_RS0107780

93. 3-oxoacyl-[acyl-carrier-protein] reductase (n-C10:0), EC 1.1.1.100
   3-Oxodecanoyl-[acyl-carrier protein] + H+ + NADPH <=> (R)-3-Hydroxydecanoyl-[acyl-carrier protein] + NADP+  (cytosol)
   Genes: K9C_RS0107785

94. 3-hydroxyacyl-[acyl-carrier-protein] dehydratase (n-C10:0), EC 4.2.1.59
   (R)-3-Hydroxydecanoyl-[acyl-carrier protein] => H2O + trans-Dec-2-enoyl-[acyl-carrier protein]  (cytosol)

95. enoyl-[acyl-carrier-protein] reductase (NADH) (n-C10:0), EC 1.3.1.9
   H+ + NADH + trans-Dec-2-enoyl-[acyl-carrier protein] => Decanoyl-ACP (n-C10:0ACP) + NAD+  (cytosol)

96. 3-oxoacyl-[acyl-carrier-protein] synthase (n-C12:0), EC 2.3.1.41
   Decanoyl-ACP (n-C10:0ACP) + H+ + Malonyl-[acyl-carrier protein] => 3-Oxododecanoyl-[acyl-carrier protein] + acyl carrier protein + CO2  (cytosol)
   Genes: K9C_RS0107805 and K9C_RS0107780

97. 3-oxoacyl-[acyl-carrier-protein] reductase (n-C12:0), EC 1.1.1.100
   3-Oxododecanoyl-[acyl-carrier protein] + H+ + NADPH <=> (R)-3-Hydroxydodecanoyl-[acyl-carrier protein] + NADP+  (cytosol)
   Genes: K9C_RS0107785

98. 3-hydroxyacyl-[acyl-carrier-protein] dehydratase (n-C12:0), EC 4.2.1.59
   (R)-3-Hydroxydodecanoyl-[acyl-carrier protein] => H2O + trans-Dodec-2-enoyl-[acyl-carrier protein]  (cytosol)

99. enoyl-[acyl-carrier-protein] reductase (NADH) (n-C12:0), EC 1.3.1.9
   H+ + NADH + trans-Dodec-2-enoyl-[acyl-carrier protein] => Dodecanoyl-ACP (n-C12:0ACP) + NAD+  (cytosol)

100. 3-oxoacyl-[acyl-carrier-protein] synthase (n-C14:0), EC 2.3.1.41
   Dodecanoyl-ACP (n-C12:0ACP) + H+ + Malonyl-[acyl-carrier protein] => 3-Oxotetradecanoyl-[acyl-carrier protein] + acyl carrier protein + CO2  (cytosol)
   Genes: K9C_RS0107805 and K9C_RS0107780

101. 3-oxoacyl-[acyl-carrier-protein] reductase (n-C14:0), EC 1.1.1.100
   3-Oxotetradecanoyl-[acyl-carrier protein] + H+ + NADPH <=> (R)-3-Hydroxytetradecanoyl-[acyl-carrier protein] + NADP+  (cytosol)
   Genes: K9C_RS0107785

102. 3-hydroxyacyl-[acyl-carrier-protein] dehydratase (n-C14:0), EC 4.2.1.59
   (R)-3-Hydroxytetradecanoyl-[acyl-carrier protein] => H2O + trans-Tetradec-2-enoyl-[acyl-carrier protein]  (cytosol)

103. enoyl-[acyl-carrier-protein] reductase (NADH) (n-C14:0), EC 1.3.1.9
   H+ + NADH + trans-Tetradec-2-enoyl-[acyl-carrier protein] => Myristoyl-ACP (n-C14:0ACP) + NAD+  (cytosol)

104. 3-oxoacyl-[acyl-carrier-protein] synthase (n-C16:0), EC 2.3.1.41
   H+ + Malonyl-[acyl-carrier protein] + Myristoyl-ACP (n-C14:0ACP) => 3-Oxohexadecanoyl-[acyl-carrier protein] + acyl carrier protein + CO2  (cytosol)
   Genes: K9C_RS0107780 and K9C_RS0107805

105. 3-oxoacyl-[acyl-carrier-protein] reductase (n-C16:0), EC 1.1.1.100
   3-Oxohexadecanoyl-[acyl-carrier protein] + H+ + NADPH <=> R-3-hydroxypalmitoyl-[acyl-carrier protein] + NADP+  (cytosol)
   Genes: K9C_RS0107785

106. 3-hydroxyacyl-[acyl-carrier-protein] dehydratase (n-C16:0), EC 4.2.1.59
   R-3-hydroxypalmitoyl-[acyl-carrier protein] => H2O + trans-Hexadec-2-enoyl-[acyl-carrier protein]  (cytosol)

107. enoyl-[acyl-carrier-protein] reductase (NADH) (n-C16:0), EC 1.3.1.9
   H+ + NADH + trans-Hexadec-2-enoyl-[acyl-carrier protein] => NAD+ + Palmitoyl-ACP (n-C16:0ACP)  (cytosol)

108. 3-oxoacyl-[acyl-carrier-protein] synthase (n-C18:0), EC 2.3.1.41
   H+ + Malonyl-[acyl-carrier protein] + Palmitoyl-ACP (n-C16:0ACP) => 3-Oxooctadecanoyl-[acyl-carrier protein] + acyl carrier protein + CO2  (cytosol)
   Genes: K9C_RS0107805 and K9C_RS0107780

109. 3-oxoacyl-[acyl-carrier-protein] reductase (n-C18:0), EC 1.1.1.100
   3-Oxooctadecanoyl-[acyl-carrier protein] + H+ + NADPH <=> (R)-3-Hydroxyoctadecanoyl-[acyl-carrier protein] + NADP+  (cytosol)
   Genes: K9C_RS0107785

110. 3-hydroxyacyl-[acyl-carrier-protein] dehydratase (n-C18:0), EC 4.2.1.59
   (R)-3-Hydroxyoctadecanoyl-[acyl-carrier protein] => H2O + trans-octadec-2-enoyl-[acyl-carrier protein]  (cytosol)

111. enoyl-[acyl-carrier-protein] reductase (NADH) (n-C18:0), EC 1.3.1.9
   H+ + NADH + trans-octadec-2-enoyl-[acyl-carrier protein] => NAD+ + Octadecanoyl-ACP (n-C18:0ACP)  (cytosol)

112. Palmitoyl Coenzyme A Hydrolase
   docosanoylcoa + H2O <=> CoA + Behenic acid + H+  (cytosol)
   Genes: K9C_RS0100465 or WP_019316687.1

113. Palmitoyl Coenzyme A Hydrolase, EC 3.1.2.2
   H2O + tetracosanoyl-CoA (n-C24:0CoA) <=> CoA + H+ + lignocerate  (cytosol)
   Genes: WP_019316687.1 or K9C_RS0100465

114. RE3237
   H2O + nervonyl coenzyme A <=> CoA + H+ + nervonate  (cytosol)
   Genes: WP_019316687.1 or K9C_RS0100465

115. RE3238
   11-cis-eicosenoyl-CoA + H2O <=> Eicosenoic acid + CoA + H+  (cytosol)
   Genes: K9C_RS0100465 or WP_019316687.1

116. RE3239
   cis-13-docosenoyl-CoA + H2O <=> CoA + docosenoic acid (C22:1) + H+  (cytosol)
   Genes: WP_019316687.1 or K9C_RS0100465